One subsystem of AGORA2 Enterococcus faecium EnGen0318, a genome-scale metabolic model of Enterococcus faecium EnGen0318, version 2.01: 65 reactions and 55 genes.

- AMP + ATP <-> 2 ADP in the cytosol. Adenylate Kinase (EC 2.7.4.3), encoded by 1158648.3.97_17.peg.
- AMP + GTP <-> ADP + GDP in the cytosol. Adentylate Kinase (GTP) (EC 2.7.4.10, 2.7.4.4), encoded by 1158648.3.97_17.peg.
- ATP -> 3,5-cyclic AMP(1-) + Diphosphate in the cytosol. Adenylate Cyclase (EC 4.6.1.1), encoded by (E6A31_RS11670 [WP_002289849.1] or UKI_RS08510) or (E6A31_RS11670 [WP_002289849.1] or UKI_RS08510).
- Adenosine + ATP -> ADP + AMP + proton in the cytosol. Adenosine Kinase (EC 2.7.1.20, 2.7.1.74), encoded by coaE [WP_002288324.1] or UKI_RS16190.
- ADPribose + Water -> AMP + 2 proton + alpha-D-Ribose 5-phosphate in the cytosol. ADPribose Diphosphatase (EC 3.6.1.13), encoded by UKI_RS10010 or E6A31_RS02315 [WP_002325125.1].
- Water + adenosine 3,5-bismonophosphate(4-) -> AMP + hydrogenphosphate in the cytosol. 3, 5-Bisphosphate Nucleotidase (EC 3.1.3.7, 3.1.3.97), no gene assigned.
- ATP + Cytidine -> ADP + CMP + proton in the cytosol. ATPcytidine 5-Phosphotransferase (EC 2.7.1.213, 2.7.1.48), encoded by UKI_RS04860 or udk [WP_002289751.1].
- Cytidine + GTP -> CMP + GDP + proton in the cytosol. cytidine kinase (GTP) (EC 2.7.1.213, 2.7.1.48), encoded by UKI_RS04860 or udk [WP_002289751.1].
- ATP + CMP <-> ADP + CDP in the cytosol. Cytidylate Kinase (CMP) (EC 2.7.4.14, 2.7.4.25), encoded by UKI_RS18390 or WP_002303123.1.
- AMP + CTP <-> ADP + CDP in the cytosol. adenylate kinase (CTP), encoded by 1158648.3.97_17.peg.
- ATP + CDP <-> ADP + CTP in the cytosol. Nucleoside-Diphosphate Kinase (ATP:CDP) (EC 2.7.4.6), encoded by UKI_RS10420 or WP_002293327.1.
- CTP + Reduced thioredoxin -> dCTP + Water + Oxidized thioredoxin in the cytosol. ribonucleoside-triphosphate reductase (CTP) (EC 1.17.4.2), encoded by UKI_RS10940.
- AMP + dCTP <-> ADP + dCDP in the cytosol. adenylate kinase (dCTP), encoded by 1158648.3.97_17.peg.
- ATP + dCMP <-> ADP + dCDP in the cytosol. Cytidylate Kinase (dCMP) (EC 2.7.4.13, 2.7.4.14, 2.7.4.25), encoded by UKI_RS18390 or WP_002303123.1.
- ATP + dCDP <-> ADP + dCTP in the cytosol. Nucleoside-Diphosphate Kinase (ATP:dCDP) (EC 2.7.4.6), encoded by UKI_RS10420 or WP_002293327.1.
- CDP + Reduced thioredoxin -> dCDP + Water + Oxidized thioredoxin in the cytosol. Ribonucleoside-Diphosphate Reductase (CDP) (EC 1.17.4.1), encoded by UKI_RS08695 and (UKI_RS10510 or UKI_RS07380) and (UKI_RS07385 or UKI_RS08690).
- 2-deoxyadenosine + Water + proton -> Deoxyinosine + Ammonium in the cytosol. Deoxyadenosine Deaminase (EC 3.5.4.4), encoded by E6A31_RS07725 [WP_002300943.1].
- ATP + 2-deoxyadenosine -> ADP + dAMP(2-) + proton in the cytosol. Deoxyadenosine Kinase (EC 2.7.1.145, 2.7.1.74, 2.7.1.76), encoded by (UKI_RS14560 or UKI_RS13460 or UKI_RS10380 or E6A31_RS02690 [WP_002293834.1]) and (UKI_RS14560 or UKI_RS13460 or WP_002317563.1 or E6A31_RS01965 [WP_002321450.1] or UKI_RS10380).
- ATP + dAMP(2-) <-> ADP + dADP in the cytosol. ATP:AMP Phosphotransferase Ec:2.7.4.11, encoded by UKI_RS04395 or E6A31_RS00440 [WP_002288690.1].
- AMP + dATP <-> ADP + dADP in the cytosol. adenylate kinase (dATP), encoded by 1158648.3.97_17.peg.
- dATP + GMP <-> dADP + GDP in the cytosol. guanylate kinase (GMPdATP) (EC 2.7.4.8), encoded by E6A31_RS06675 [WP_002295911.1] or UKI_RS16845 or UKI_RS13200 or WP_002287358.1.
- ATP + dADP <-> ADP + dATP in the cytosol. Nucleoside-Diphosphate Kinase (ATP:dADP) (EC 2.7.4.6), encoded by UKI_RS10420 or WP_002293327.1.
- ATP + Deoxyuridine -> ADP + dUMP + proton in the cytosol. Deoxyuridine Kinase (ATP:Deoxyuridine) (EC 2.7.1.145, 2.7.1.21), encoded by UKI_RS09125 or E6A31_RS10500 [WP_002289675.1].
- dUMP + 5,10-Methylenetetrahydrofolate -> 7,8-Dihydrofolate + dTMP in the cytosol. Thymidylate Synthase (EC 2.1.1.45), encoded by 1158648.3.2292_20.peg.
- ATP + dTMP -> ADP + dTDP in the cytosol. DTMP Kinase (EC 2.7.4.12, 2.7.4.13, 2.7.4.9), encoded by UKI_RS10900 or tmk [WP_002294039.1].
- AMP + dTTP <-> ADP + dTDP in the cytosol. adenylate kinase (dTTP), encoded by 1158648.3.97_17.peg.
- ATP + dTDP <-> ADP + dTTP in the cytosol. Nucleoside-Diphosphate Kinase (ATP:dTDP) (EC 2.7.4.6), encoded by UKI_RS10420 or WP_002293327.1.
- ATP + dUMP <-> ADP + dUDP in the cytosol. ATP:dUMP Phosphotransferase (EC 3.2.1.18), encoded by (WP_002287358.1 or UKI_RS13200 or UKI_RS16845 or E6A31_RS06675 [WP_002295911.1]) or tmk [WP_002294039.1].
- AMP + dUTP <-> ADP + dUDP in the cytosol. adenylate kinase (dUTP), encoded by 1158648.3.97_17.peg.
- ATP + dUDP <-> ADP + dUTP in the cytosol. Nucleoside-Diphosphate Kinase (ATP:dUDP) (EC 2.7.4.6), encoded by UKI_RS10420 or WP_002293327.1.
- Deoxyuridine + hydrogenphosphate <-> 2-Deoxy-D-ribose 1-phosphate + uracil in the cytosol. Deoxyuridine Phosphorylase (EC 2.4.2.1, 2.4.2.2, 2.4.2.3, 2.4.2.4), encoded by (UKI_RS04245 or UKI_RS04240) or (E6A31_RS00245 [WP_002289207.1] or UKI_RS04200) or (E6A31_RS00285 [WP_002289198.1] or deoD [WP_002289197.1]).
- Guanosine + Water -> Guanine + D-ribose in the cytosol. Guanosine ribohydrolase (EC 3.2.2.1), encoded by WP_002296444.1.
- Water + Inosine -> Hypoxanthine + D-ribose in the cytosol. Inosine hydrolase (EC 3.2.2.8), encoded by WP_002296444.1 or mutM [WP_002288323.1].
- ATP + GDP <-> ADP + GTP in the cytosol. Nucleoside-Diphosphate Kinase (ATP:GDP) (EC 2.7.4.6), encoded by UKI_RS10420 or WP_002293327.1.
- ATP + dIDP <-> ADP + dITP(4-) in the cytosol. Nucleoside-Diphosphate Kinase (ATP:DIDP) (EC 2.7.4.6), encoded by WP_002293327.1.
- ATP + UDP <-> ADP + UTP in the cytosol. Nucleoside-Diphosphate Kinase (ATP:UDP) (EC 2.7.4.6), encoded by 1158648.3.660_16.peg.
- ATP + Ammonium + UTP -> ADP + CTP + 2 proton + hydrogenphosphate in the cytosol. CTP Synthase (NH3) (EC 6.3.4.2), encoded by UKI_RS10805.
- Cytidine + UTP -> CMP + proton + UDP in the cytosol. UTPcytidine 5-phosphotransferase (EC 2.7.1.48), encoded by UKI_RS04860 or udk [WP_002289751.1].
- Reduced thioredoxin + UTP -> dUTP + Water + Oxidized thioredoxin in the cytosol. ribonucleoside-triphosphate reductase (UTP) (EC 1.17.4.2), encoded by UKI_RS10940.
- AMP + UTP <-> ADP + UDP in the cytosol. Uridine triphosphate:AMP phosphotransferase (EC 2.7.4.10), encoded by 1158648.3.97_17.peg.
- ATP + Nucleoside phosphate <-> ADP + Nucleoside diphosphate in the cytosol. ATP:nucleoside-phosphate phosphotransferase, encoded by UKI_RS13200 or WP_002287358.1 or UKI_RS16845 or E6A31_RS06675 [WP_002295911.1].
- Adenosine + hydrogenphosphate <-> Adenine + alpha-D-Ribose 1-phosphate in the cytosol. Purine-Nucleoside Phosphorylase (Adenosine) (EC 2.4.2.1), encoded by (UKI_RS04245 or UKI_RS04240) or (deoD [WP_002289197.1] or E6A31_RS00285 [WP_002289198.1]).
- Adenine + Water + proton -> Hypoxanthine + Ammonium in the cytosol. adenine deaminase (EC 3.5.4.2), encoded by UKI_RS12500 or UKI_RS08310 or ade [WP_002286185.1].
- hydrogenphosphate + xanthosine <-> alpha-D-Ribose 1-phosphate + Xanthine in the cytosol. Purine-Nucleoside Phosphorylase (Xanthosine) (EC 2.4.2.-, 2.4.2.1), encoded by (UKI_RS04245 or UKI_RS04240) or (E6A31_RS00285 [WP_002289198.1] or deoD [WP_002289197.1]).
- ADP + Reduced thioredoxin -> dADP + Water + Oxidized thioredoxin in the cytosol. Ribonucleoside-Diphosphate Reductase (ADP) (EC 1.17.4.1), encoded by UKI_RS08695 and (UKI_RS07385 or UKI_RS08690) and (UKI_RS07380 or UKI_RS10510).
- GDP + Reduced thioredoxin -> dGDP + Water + Oxidized thioredoxin in the cytosol. Ribonucleoside-Diphosphate Reductase (GDP) (EC 1.17.4.1), encoded by (UKI_RS07385 or UKI_RS08690) and (UKI_RS10510 or UKI_RS07380) and UKI_RS08695.
- AMP + dGTP <-> ADP + dGDP in the cytosol. adenylate kinase (dGTP), encoded by 1158648.3.97_17.peg.
- ATP + dGMP <-> ADP + dGDP in the cytosol. Deoxyguanylate Kinase (dGMP:ATP) (EC 2.7.4.12, 2.7.4.13, 2.7.4.8), encoded by (E6A31_RS06675 [WP_002295911.1] or UKI_RS16845 or WP_002287358.1 or UKI_RS13200) or (UKI_RS13200 or WP_002287358.1 or E6A31_RS06675 [WP_002295911.1] or UKI_RS16845).
- ATP + dGDP <-> ADP + dGTP in the cytosol. Nucleoside-Diphosphate Kinase (ATP:dGDP) (EC 2.7.4.6), encoded by UKI_RS10420 or WP_002293327.1.
- dGTP + Water -> Deoxyguanosine + triphosphate(5-) in the cytosol. Nucleoside triphosphate tripolyhydrolase (EC 3.1.5.1), encoded by UKI_RS05835.
- ATP + Deoxyguanosine -> ADP + dGMP + proton in the cytosol. ATP:Deoxyguanosine 5-Phosphotransferase (EC 2.7.1.113), encoded by ((E6A31_RS02690 [WP_002293834.1] or UKI_RS10380 or UKI_RS14560 or UKI_RS13460) and (UKI_RS10380 or E6A31_RS01965 [WP_002321450.1] or UKI_RS13460 or WP_002317563.1 or UKI_RS14560)) or (E6A31_RS02690 [WP_002293834.1] or UKI_RS10380 or UKI_RS13460 or UKI_RS14560).
- AMP + triphosphate(5-) <-> ADP + Diphosphate in the cytosol. adenylate kinase (Inorganic triphosphate) (EC 2.7.4.3), encoded by UKI_RS04395 or E6A31_RS00440 [WP_002288690.1].
- Reduced thioredoxin + UDP -> dUDP + Water + Oxidized thioredoxin in the cytosol. Ribonucleoside-Diphosphate Reductase (UDP) (EC 1.17.4.1), encoded by (UKI_RS07380 or UKI_RS10510) and (UKI_RS07385 or UKI_RS08690) and UKI_RS08695.
- ATP + Reduced thioredoxin -> dATP + Water + Oxidized thioredoxin in the cytosol. ribonucleoside-triphosphate reductase (ATP) (EC 1.17.4.2), encoded by UKI_RS10940.
- GTP + Reduced thioredoxin -> dGTP + Water + Oxidized thioredoxin in the cytosol. ribonucleoside-triphosphate reductase (GTP) (EC 1.17.4.2), encoded by UKI_RS10940.
- ATP + Thymidine -> ADP + dTMP + proton in the cytosol. Thymidine Kinase (ATP:Thymidine) (EC 2.7.1.145, 2.7.1.21), encoded by E6A31_RS10500 [WP_002289675.1] or UKI_RS09125.
- ATP + UMP <-> ADP + UDP in the cytosol. UMP Kinase (EC 2.7.4.14, 2.7.4.22, 2.7.4.4), encoded by (UKI_RS04395 or E6A31_RS00440 [WP_002288690.1]) or (E6A31_RS06675 [WP_002295911.1] or UKI_RS16845 or WP_002287358.1 or UKI_RS13200).
- Water + xanthosine -> D-ribose + Xanthine in the cytosol. Xanthosine hydrolase (EC 3.2.2.8), encoded by WP_002296444.1.
- L-aspartate + GTP + IMP -> N6-(1,2-Dicarboxyethyl)-AMP + GDP + 2 proton + hydrogenphosphate in the cytosol. Adenylosuccinate Synthase (EC 6.3.4.4), encoded by 1158648.3.30.peg.
- Cytidine + ITP(3-) -> CMP + proton + IDP(3-) in the cytosol. ITPcytidine 5-phosphotransferase (EC 2.7.4.14), encoded by UKI_RS18390 or WP_002303123.1.
- ATP + IDP(3-) <-> ADP + ITP(3-) in the cytosol. Nucleoside-Diphosphate Kinase (ATP:IDP) (EC 2.7.4.6), encoded by UKI_RS10420 or WP_002293327.1.
- ATP + GMP <-> ADP + GDP in the cytosol. Guanylate Kinase (GMP:ATP) (EC 2.7.4.8), encoded by (WP_002287358.1 or UKI_RS13200 or E6A31_RS06675 [WP_002295911.1] or UKI_RS16845) or (WP_002287358.1 or UKI_RS13200 or UKI_RS16845 or E6A31_RS06675 [WP_002295911.1]).
- GMP + 2 proton + Nicotinamide adenine dinucleotide phosphate - reduced -> IMP + Nicotinamide adenine dinucleotide phosphate + Ammonium in the cytosol. GMP Reductase (EC 1.7.1.7), encoded by 1158648.3.2192.peg.
- Water + IMP + Nicotinamide adenine dinucleotide -> proton + Nicotinamide adenine dinucleotide - reduced + Xanthosine 5-phosphate in the cytosol. IMP Dehydrogenase (EC 1.1.1.205), encoded by 1158648.3.52_19.peg.
- ATP + L-glutamine + Water + Xanthosine 5-phosphate -> AMP + L-glutamate + GMP + 2 proton + Diphosphate in the cytosol. GMP Synthase (EC 6.3.5.2), encoded by 1158648.3.4_17.peg.

Subsystem: Nucleotide interconversion